filtered-Reactions.tbl (DriesClose/Validation-PaRMMoSaHN): methylglyoxal degradation III
Organism: an organism or community that the file does not name
26 reactions and 5 genes.

1. Glycerol:NAD+ oxidoreductase, EC 1.1.1.1
   NAD + Glycerol <=> H+ + NADH + D-Glyceraldehyde  (cytosol)
   Genes: OCPOBL_02805 or OCPOBL_03470 or OCPOBL_06535 or OCPOBL_08295 or OCPOBL_15640

2. Glycerol:NADP+ oxidoreductase, EC 1.1.1.21, 1.1.1.139
   NADP + Glycerol <=> H+ + NADPH + D-Glyceraldehyde  (cytosol)
   Genes: OCPOBL_02805 or OCPOBL_03470

3. Xylitol:NADP+ oxidoreductase, EC 1.1.1.21, 1.1.1.139
   NADP + Xylitol <=> H+ + NADPH + Xylose  (cytosol)
   Genes: OCPOBL_02805 or OCPOBL_03470

4. L-Arabitol:NAD+ 1-oxidoreductase, EC 1.1.1.21, 1.1.1.139
   NAD + L-Lyxitol <=> H+ + NADH + L-Arabinose  (cytosol)
   Genes: OCPOBL_02805 or OCPOBL_03470

5. L-Arabitol:NADP+ 1-oxidoreductase, EC 1.1.1.21, 1.1.1.139
   NADP + L-Lyxitol <=> H+ + NADPH + L-Arabinose  (cytosol)
   Genes: OCPOBL_02805 or OCPOBL_03470

6. D-Glucitol:NADP+ 1-oxidoreductase, EC 1.1.1.21, 1.1.1.139
   NADP + Sorbitol <=> H+ + D-Glucose + NADPH  (cytosol)
   Genes: OCPOBL_02805 or OCPOBL_03470

7. Propane-1,2-diol:NAD+ 1-oxidoreductase, EC 1.1.1.21, 1.1.1.139
   NADP + 1,2-Propanediol <=> H+ + NADPH + Lactaldehyde  (cytosol)
   Genes: OCPOBL_02805 or OCPOBL_03470

8. Lactaldehyde:NAD+ 1-oxidoreductase, EC 1.1.1.21, 1.1.1.139
   NAD + Lactaldehyde <=> H+ + NADH + 2-Oxopropanal  (cytosol)
   Genes: OCPOBL_02805 or OCPOBL_03470

9. (R)-Lactaldehyde:NAD+ oxidoreductase, EC 1.1.1.21, 1.1.1.139
   NAD + D-Lactaldehyde <=> H+ + NADH + 2-Oxopropanal  (cytosol)
   Genes: OCPOBL_02805

10. Lactaldehyde:NAD+ 1-oxidoreductase, EC 1.1.1.21, 1.1.1.139
   NAD + L-Lactaldehyde <=> H+ + NADH + 2-Oxopropanal  (cytosol)
   Genes: OCPOBL_02805 or OCPOBL_03470

11. Alditol:NAD+ 1-oxidoreductase, EC 1.1.1.21, 1.1.1.139
   NAD + Alditol <=> H+ + NADH + Aldose  (cytosol)
   Genes: OCPOBL_02805 or OCPOBL_03470

12. Alditol:NADP+ 1-oxidoreductase, EC 1.1.1.21, 1.1.1.139
   NADP + Alditol <=> H+ + NADPH + Aldose  (cytosol)
   Genes: OCPOBL_02805 or OCPOBL_03470

13. galactitol:NAD+ 1-oxidoreductase, EC 1.1.1.21, 1.1.1.139
   H+ + NADH + Galactose <=> NAD + Dulcose  (cytosol)
   Genes: OCPOBL_02805 or OCPOBL_03470

14. galactitol:NADP+ 1-oxidoreductase, EC 1.1.1.21, 1.1.1.139
   H+ + NADPH + Galactose <=> NADP + Dulcose  (cytosol)
   Genes: OCPOBL_02805 or OCPOBL_03470

15. galactitol:NAD+ 1-oxidoreductase, EC 1.1.1.21, 1.1.1.139
   H+ + NADH + beta D-Galactose <=> NAD + Dulcose  (cytosol)
   Genes: OCPOBL_02805 or OCPOBL_03470

16. galactitol:NAD+ 1-oxidoreductase, EC 1.1.1.21, 1.1.1.139
   H+ + NADH + alpha-D-Galactose <=> NAD + Dulcose  (cytosol)
   Genes: OCPOBL_02805 or OCPOBL_03470

17. galactitol:NADP+ 1-oxidoreductase, EC 1.1.1.21, 1.1.1.139
   H+ + NADPH + beta D-Galactose <=> NADP + Dulcose  (cytosol)
   Genes: OCPOBL_02805 or OCPOBL_03470

18. galactitol:NADP+ 1-oxidoreductase, EC 1.1.1.21, 1.1.1.139
   H+ + NADPH + alpha-D-Galactose <=> NADP + Dulcose  (cytosol)
   Genes: OCPOBL_02805 or OCPOBL_03470

19. xylitol:NADP+ oxidoreductase, EC 1.1.1.21, 1.1.1.139
   NADP + Xylitol <=> H+ + NADPH + alpha-D-Xylose  (cytosol)
   Genes: OCPOBL_02805 or OCPOBL_03470

20. xylitol:NADP+ oxidoreductase, EC 1.1.1.21, 1.1.1.139
   NADP + Xylitol <=> H+ + NADPH + beta-D-Xylose  (cytosol)
   Genes: OCPOBL_02805 or OCPOBL_03470

21. L-Arabitol:NAD+ 1-oxidoreductase, EC 1.1.1.21, 1.1.1.139
   NAD + L-Lyxitol <=> H+ + NADH + beta-L-Arabinose  (cytosol)
   Genes: OCPOBL_02805 or OCPOBL_03470

22. L-Arabitol:NADP+ 1-oxidoreductase, EC 1.1.1.21, 1.1.1.139
   NADP + L-Lyxitol <=> H+ + NADPH + beta-L-Arabinose  (cytosol)
   Genes: OCPOBL_02805 or OCPOBL_03470

23. L-Arabitol:NAD+ 1-oxidoreductase, EC 1.1.1.21, 1.1.1.139
   NAD + L-Lyxitol <=> H+ + NADH + alpha-L-Arabinose  (cytosol)
   Genes: OCPOBL_02805 or OCPOBL_03470

24. L-Arabitol:NADP+ 1-oxidoreductase, EC 1.1.1.21, 1.1.1.139
   NADP + L-Lyxitol <=> H+ + NADPH + alpha-L-Arabinose  (cytosol)
   Genes: OCPOBL_02805 or OCPOBL_03470

25. Propane-1,2-diol:NAD+ 1-oxidoreductase, EC 1.1.1.21, 1.1.1.139
   NADP + (2S)-propane-1,2-diol <=> H+ + NADPH + L-Lactaldehyde  (cytosol)
   Genes: OCPOBL_02805 or OCPOBL_03470

26. Propane-1,2-diol:NAD+ 1-oxidoreductase, EC 1.1.1.21, 1.1.1.139
   NADP + (R)-1,2-Propanediol <=> H+ + NADPH + D-Lactaldehyde  (cytosol)
   Genes: OCPOBL_02805 or OCPOBL_03470